lupulone and humulone biosynthesis in an organism or community that the file does not name
Subsystem of miBC2022_Pumilibacter_muris_CLA_AA_M08-draft (thh32/MiMiC2), a genome-scale metabolic model of an organism or community that the file does not name. It holds 3 reactions and 1 gene.

1. Acetate:CoA ligase (AMP-forming) (rxn00175_c0), EC 6.2.1.1
   ATP + CoA + Acetate => H+ + AMP + PPi + Acetyl-CoA  (cytosol)
   Genes: NODE_11_length_57146_cov_369.013037_50611_49013
   KEGG R00235; MetaNetX MNXR95413

2. ATP:acetate adenylyltransferase (rxn00226_c0), EC 6.2.1.1
   ATP + Acetate => PPi + Acetyl adenylate  (cytosol)
   Genes: NODE_11_length_57146_cov_369.013037_50611_49013
   KEGG R00316; MetaNetX MNXR105307

3. acetyl adenylate:CoA acetyltransferase (rxn00176_c0), EC 6.2.1.1
   CoA + Acetyl adenylate => H+ + AMP + Acetyl-CoA  (cytosol)
   Genes: NODE_11_length_57146_cov_369.013037_50611_49013
   KEGG R00236; MetaNetX MNXR105304